One subsystem of 795 (SBRG/Pseudomonas_putida_GEMs), a genome-scale metabolic model of an organism or community that the file does not name: 3 reactions and 4 genes.
The model file names no subsystems; reactions are grouped by the subsystem or pathway that their identifiers have in BiGG, VMH, KEGG or MetaCyc, so a group may be only a fragment of its pathway.

1. N-acetylmuramoyl-L-alanine amidase
   H2O [cytosol] + Peptidoglycan monomer: ditrans,octacis-undecaprenyldiphospho-N-acetyl-(N-acetylglucosaminyl)muramoyl-L-alanyl-gamma-D-isoglutaminyl-L-lysyl-(glycyl)5-D-alanyl-D-alanine [compartment w] => L-Ala-gamma-D-Glu-L-lys-D-Ala (Extracellular) [extracellular space] + N-Acetyl-D-glucosamine(anhydrous)N-Acetylmuramic acid [compartment w]
   Genes: 12633_04963

2. Phosphatidate cytidylyltransferase
   CTP + H+ + Phosphatidic acid => CDP-diacylglycerol + Phosphate  (cytosol)
   Genes: 12633_01167 or 12633_04691

3. UDP-N-acetylmuramoyl-tripeptide--D-alanyl-D-alanine ligase
   D-Alanyl-D-alanine + ATP + UDP-N-acetyl-alpha-D-muramoyl-L-alanyl-gamma-D-glutamyl-L-lysine => ADP + H+ + Phosphate + UDP-N-acetyl-alpha-D-muramoyl-L-alanyl-gamma-D-glutamyl-L-lysyl-D-alanyl-D-alanine  (cytosol)
   Genes: 12633_04530

Subsystem: Cell Wall/Membrane/Envelope Metabolism